One subsystem of Model Exported from COBRA Toolbox (emilpaulitz/PCM), a genome-scale metabolic model of an organism or community that the file does not name: 5926 reactions and 125 genes (part 216 of 223).

reaction | equation | compartment | EC | gene rule | PMID
photosystem II | 2 H2O, water [chloroplast] + 4 H+, proton [chloroplast] + 4 Photon [chloroplast] + 2 Plastoquinone-9 [chloroplast] + 0.00847227 prot_G00024 [chloroplast] + 0.00585607 prot_G00137 [chloroplast] + 0.00852701 prot_G00232 [chloroplast] + 0.0043989 prot_G00284 [chloroplast] + 0.00411388 prot_G00503 [chloroplast] + 0.00354605 prot_G00579 [chloroplast] + 0.00334461 prot_G00816 [chloroplast] + 0.00721216 prot_G01079 [chloroplast] + 0.0106338 prot_G01365 [chloroplast] + 0.0162694 prot_G01576 [chloroplast] + 0.0266649 prot_G01696 [chloroplast] + 0.0118793 prot_G01706 [chloroplast] + 0.0033811 prot_G01722 [chloroplast] + 0.0144323 prot_P56761 [chloroplast] + 0.00342562 prot_P56779 [chloroplast] + 0.00150243 prot_P56781 [chloroplast] + 0.0025454 prot_P56782 [chloroplast] + 0.00239724 prot_P56790 [chloroplast] + 0.00163125 prot_P60129 [chloroplast] + 0.00139477 prot_P61839 [chloroplast] + 0.00161446 prot_P62095 [chloroplast] + 0.00152104 prot_P62100 [chloroplast] + 0.00138054 prot_P62109 [chloroplast] + 0.00172321 prot_P62113 [chloroplast] => O2, oxygen [chloroplast] + 4 H+, proton [thylakoidLumen] + 2 Plastoquinol-9 [chloroplast] | several | 1.10.3.9 | ATTanz_1_CG10190 and ATTanz_1_CG10590 and ATTanz_1_CG10730 and ATTanz_1_CG11460 and ATTanz_1_1G15490 and ATTanz_1_1G42390 and ATTanz_1_1G59910 and ATTanz_1_1G70640 and ATTanz_1_2G14190 and ATTanz_1_2G29960 and ATTanz_1_3G30260 and ATTanz_1_4G28350 and ATTanz_1_5G66040 and AtCg00070 and AtCg00080 and AtCg00220 and AtCg00270 and AtCg00300 and AtCg00550 and AtCg00560 and AtCg00570 and AtCg00580 and AtCg00690 and AtCg00700 | -
photosystem II | 2 H2O, water [chloroplast] + 4 H+, proton [chloroplast] + 4 Photon [chloroplast] + 2 Plastoquinone-9 [chloroplast] + 0.00847227 prot_G00024 [chloroplast] + 0.00585607 prot_G00137 [chloroplast] + 0.00852701 prot_G00232 [chloroplast] + 0.0043989 prot_G00284 [chloroplast] + 0.00411388 prot_G00503 [chloroplast] + 0.00354605 prot_G00579 [chloroplast] + 0.00334461 prot_G00816 [chloroplast] + 0.00721216 prot_G01079 [chloroplast] + 0.0106338 prot_G01365 [chloroplast] + 0.0033811 prot_G01636 [chloroplast] + 0.0266649 prot_G01698 [chloroplast] + 0.0118793 prot_G01726 [chloroplast] + 0.0167511 prot_G01767 [chloroplast] + 0.0144323 prot_P56761 [chloroplast] + 0.00342562 prot_P56779 [chloroplast] + 0.00150243 prot_P56781 [chloroplast] + 0.0025454 prot_P56782 [chloroplast] + 0.00239724 prot_P56790 [chloroplast] + 0.00163125 prot_P60129 [chloroplast] + 0.00139477 prot_P61839 [chloroplast] + 0.00161446 prot_P62095 [chloroplast] + 0.00152104 prot_P62100 [chloroplast] + 0.00138054 prot_P62109 [chloroplast] + 0.00172321 prot_P62113 [chloroplast] => O2, oxygen [chloroplast] + 4 H+, proton [thylakoidLumen] + 2 Plastoquinol-9 [chloroplast] | several | 1.10.3.9 | ATTanz_1_CG10040 and ATTanz_1_CG10540 and ATTanz_1_CG11040 and ATTanz_1_CG11350 and ATTanz_1_1G15490 and ATTanz_1_1G42390 and ATTanz_1_1G59910 and ATTanz_1_1G70640 and ATTanz_1_2G14190 and ATTanz_1_2G29960 and ATTanz_1_3G30260 and ATTanz_1_4G28350 and ATTanz_1_5G66040 and AtCg00070 and AtCg00080 and AtCg00220 and AtCg00270 and AtCg00300 and AtCg00550 and AtCg00560 and AtCg00570 and AtCg00580 and AtCg00690 and AtCg00700 | -
photosystem II | 2 H2O, water [chloroplast] + 4 H+, proton [chloroplast] + 4 Photon [chloroplast] + 2 Plastoquinone-9 [chloroplast] + 0.00847227 prot_G00024 [chloroplast] + 0.00585607 prot_G00137 [chloroplast] + 0.00852701 prot_G00232 [chloroplast] + 0.0043989 prot_G00284 [chloroplast] + 0.00411388 prot_G00503 [chloroplast] + 0.00354605 prot_G00579 [chloroplast] + 0.00334461 prot_G00816 [chloroplast] + 0.00721216 prot_G01079 [chloroplast] + 0.0106338 prot_G01365 [chloroplast] + 0.0170967 prot_G01601 [chloroplast] + 0.0266649 prot_G01698 [chloroplast] + 0.0118793 prot_G01726 [chloroplast] + 0.0033811 prot_G01765 [chloroplast] + 0.0144323 prot_P56761 [chloroplast] + 0.00342562 prot_P56779 [chloroplast] + 0.00150243 prot_P56781 [chloroplast] + 0.0025454 prot_P56782 [chloroplast] + 0.00239724 prot_P56790 [chloroplast] + 0.00163125 prot_P60129 [chloroplast] + 0.00139477 prot_P61839 [chloroplast] + 0.00161446 prot_P62095 [chloroplast] + 0.00152104 prot_P62100 [chloroplast] + 0.00138054 prot_P62109 [chloroplast] + 0.00172321 prot_P62113 [chloroplast] => O2, oxygen [chloroplast] + 4 H+, proton [thylakoidLumen] + 2 Plastoquinol-9 [chloroplast] | several | 1.10.3.9 | ATTanz_1_CG10040 and ATTanz_1_CG10540 and ATTanz_1_CG11030 and ATTanz_1_CG11360 and ATTanz_1_1G15490 and ATTanz_1_1G42390 and ATTanz_1_1G59910 and ATTanz_1_1G70640 and ATTanz_1_2G14190 and ATTanz_1_2G29960 and ATTanz_1_3G30260 and ATTanz_1_4G28350 and ATTanz_1_5G66040 and AtCg00070 and AtCg00080 and AtCg00220 and AtCg00270 and AtCg00300 and AtCg00550 and AtCg00560 and AtCg00570 and AtCg00580 and AtCg00690 and AtCg00700 | -
photosystem II | 2 H2O, water [chloroplast] + 4 H+, proton [chloroplast] + 4 Photon [chloroplast] + 2 Plastoquinone-9 [chloroplast] + 0.00847227 prot_G00024 [chloroplast] + 0.00585607 prot_G00137 [chloroplast] + 0.00852701 prot_G00232 [chloroplast] + 0.0043989 prot_G00284 [chloroplast] + 0.00411388 prot_G00503 [chloroplast] + 0.00354605 prot_G00579 [chloroplast] + 0.00334461 prot_G00816 [chloroplast] + 0.00721216 prot_G01079 [chloroplast] + 0.0106338 prot_G01365 [chloroplast] + 0.0033811 prot_G01568 [chloroplast] + 0.0266649 prot_G01698 [chloroplast] + 0.0118793 prot_G01726 [chloroplast] + 0.0170967 prot_G01731 [chloroplast] + 0.0144323 prot_P56761 [chloroplast] + 0.00342562 prot_P56779 [chloroplast] + 0.00150243 prot_P56781 [chloroplast] + 0.0025454 prot_P56782 [chloroplast] + 0.00239724 prot_P56790 [chloroplast] + 0.00163125 prot_P60129 [chloroplast] + 0.00139477 prot_P61839 [chloroplast] + 0.00161446 prot_P62095 [chloroplast] + 0.00152104 prot_P62100 [chloroplast] + 0.00138054 prot_P62109 [chloroplast] + 0.00172321 prot_P62113 [chloroplast] => O2, oxygen [chloroplast] + 4 H+, proton [thylakoidLumen] + 2 Plastoquinol-9 [chloroplast] | several | 1.10.3.9 | ATTanz_1_CG10040 and ATTanz_1_CG10540 and ATTanz_1_CG10940 and ATTanz_1_CG11450 and ATTanz_1_1G15490 and ATTanz_1_1G42390 and ATTanz_1_1G59910 and ATTanz_1_1G70640 and ATTanz_1_2G14190 and ATTanz_1_2G29960 and ATTanz_1_3G30260 and ATTanz_1_4G28350 and ATTanz_1_5G66040 and AtCg00070 and AtCg00080 and AtCg00220 and AtCg00270 and AtCg00300 and AtCg00550 and AtCg00560 and AtCg00570 and AtCg00580 and AtCg00690 and AtCg00700 | -
photosystem II | 2 H2O, water [chloroplast] + 4 H+, proton [chloroplast] + 4 Photon [chloroplast] + 2 Plastoquinone-9 [chloroplast] + 0.00847227 prot_G00024 [chloroplast] + 0.00585607 prot_G00137 [chloroplast] + 0.00852701 prot_G00232 [chloroplast] + 0.0043989 prot_G00284 [chloroplast] + 0.00411388 prot_G00503 [chloroplast] + 0.00354605 prot_G00579 [chloroplast] + 0.00334461 prot_G00816 [chloroplast] + 0.00721216 prot_G01079 [chloroplast] + 0.0106338 prot_G01365 [chloroplast] + 0.0170967 prot_G01639 [chloroplast] + 0.0266649 prot_G01698 [chloroplast] + 0.0033811 prot_G01722 [chloroplast] + 0.0118793 prot_G01726 [chloroplast] + 0.0144323 prot_P56761 [chloroplast] + 0.00342562 prot_P56779 [chloroplast] + 0.00150243 prot_P56781 [chloroplast] + 0.0025454 prot_P56782 [chloroplast] + 0.00239724 prot_P56790 [chloroplast] + 0.00163125 prot_P60129 [chloroplast] + 0.00139477 prot_P61839 [chloroplast] + 0.00161446 prot_P62095 [chloroplast] + 0.00152104 prot_P62100 [chloroplast] + 0.00138054 prot_P62109 [chloroplast] + 0.00172321 prot_P62113 [chloroplast] => O2, oxygen [chloroplast] + 4 H+, proton [thylakoidLumen] + 2 Plastoquinol-9 [chloroplast] | several | 1.10.3.9 | ATTanz_1_CG10040 and ATTanz_1_CG10540 and ATTanz_1_CG10930 and ATTanz_1_CG11460 and ATTanz_1_1G15490 and ATTanz_1_1G42390 and ATTanz_1_1G59910 and ATTanz_1_1G70640 and ATTanz_1_2G14190 and ATTanz_1_2G29960 and ATTanz_1_3G30260 and ATTanz_1_4G28350 and ATTanz_1_5G66040 and AtCg00070 and AtCg00080 and AtCg00220 and AtCg00270 and AtCg00300 and AtCg00550 and AtCg00560 and AtCg00570 and AtCg00580 and AtCg00690 and AtCg00700 | -
photosystem II | 2 H2O, water [chloroplast] + 4 H+, proton [chloroplast] + 4 Photon [chloroplast] + 2 Plastoquinone-9 [chloroplast] + 0.00847227 prot_G00024 [chloroplast] + 0.00585607 prot_G00137 [chloroplast] + 0.00852701 prot_G00232 [chloroplast] + 0.0043989 prot_G00284 [chloroplast] + 0.00411388 prot_G00503 [chloroplast] + 0.00354605 prot_G00579 [chloroplast] + 0.00334461 prot_G00816 [chloroplast] + 0.00721216 prot_G01079 [chloroplast] + 0.0106338 prot_G01365 [chloroplast] + 0.0170967 prot_G01639 [chloroplast] + 0.0033811 prot_G01684 [chloroplast] + 0.0118793 prot_G01726 [chloroplast] + 0.014829 prot_G01779 [chloroplast] + 0.0144323 prot_P56761 [chloroplast] + 0.00342562 prot_P56779 [chloroplast] + 0.00150243 prot_P56781 [chloroplast] + 0.0025454 prot_P56782 [chloroplast] + 0.00239724 prot_P56790 [chloroplast] + 0.00163125 prot_P60129 [chloroplast] + 0.00139477 prot_P61839 [chloroplast] + 0.00161446 prot_P62095 [chloroplast] + 0.00152104 prot_P62100 [chloroplast] + 0.00138054 prot_P62109 [chloroplast] + 0.00172321 prot_P62113 [chloroplast] => O2, oxygen [chloroplast] + 4 H+, proton [thylakoidLumen] + 2 Plastoquinol-9 [chloroplast] | several | 1.10.3.9 | ATTanz_1_CG10040 and ATTanz_1_CG10430 and ATTanz_1_CG10930 and ATTanz_1_CG11570 and ATTanz_1_1G15490 and ATTanz_1_1G42390 and ATTanz_1_1G59910 and ATTanz_1_1G70640 and ATTanz_1_2G14190 and ATTanz_1_2G29960 and ATTanz_1_3G30260 and ATTanz_1_4G28350 and ATTanz_1_5G66040 and AtCg00070 and AtCg00080 and AtCg00220 and AtCg00270 and AtCg00300 and AtCg00550 and AtCg00560 and AtCg00570 and AtCg00580 and AtCg00690 and AtCg00700 | -
photosystem II | 2 H2O, water [chloroplast] + 4 H+, proton [chloroplast] + 4 Photon [chloroplast] + 2 Plastoquinone-9 [chloroplast] + 0.00847227 prot_G00024 [chloroplast] + 0.00585607 prot_G00137 [chloroplast] + 0.00852701 prot_G00232 [chloroplast] + 0.0043989 prot_G00284 [chloroplast] + 0.00411388 prot_G00503 [chloroplast] + 0.00354605 prot_G00579 [chloroplast] + 0.00334461 prot_G00816 [chloroplast] + 0.00721216 prot_G01079 [chloroplast] + 0.0106338 prot_G01365 [chloroplast] + 0.0118793 prot_G01589 [chloroplast] + 0.0170967 prot_G01601 [chloroplast] + 0.0033811 prot_G01636 [chloroplast] + 0.0266649 prot_G01696 [chloroplast] + 0.0144323 prot_P56761 [chloroplast] + 0.00342562 prot_P56779 [chloroplast] + 0.00150243 prot_P56781 [chloroplast] + 0.0025454 prot_P56782 [chloroplast] + 0.00239724 prot_P56790 [chloroplast] + 0.00163125 prot_P60129 [chloroplast] + 0.00139477 prot_P61839 [chloroplast] + 0.00161446 prot_P62095 [chloroplast] + 0.00152104 prot_P62100 [chloroplast] + 0.00138054 prot_P62109 [chloroplast] + 0.00172321 prot_P62113 [chloroplast] => O2, oxygen [chloroplast] + 4 H+, proton [thylakoidLumen] + 2 Plastoquinol-9 [chloroplast] | several | 1.10.3.9 | ATTanz_1_CG10300 and ATTanz_1_CG10590 and ATTanz_1_CG11030 and ATTanz_1_CG11040 and ATTanz_1_1G15490 and ATTanz_1_1G42390 and ATTanz_1_1G59910 and ATTanz_1_1G70640 and ATTanz_1_2G14190 and ATTanz_1_2G29960 and ATTanz_1_3G30260 and ATTanz_1_4G28350 and ATTanz_1_5G66040 and AtCg00070 and AtCg00080 and AtCg00220 and AtCg00270 and AtCg00300 and AtCg00550 and AtCg00560 and AtCg00570 and AtCg00580 and AtCg00690 and AtCg00700 | -
photosystem II | 2 H2O, water [chloroplast] + 4 H+, proton [chloroplast] + 4 Photon [chloroplast] + 2 Plastoquinone-9 [chloroplast] + 0.00847227 prot_G00024 [chloroplast] + 0.00585607 prot_G00137 [chloroplast] + 0.00852701 prot_G00232 [chloroplast] + 0.0043989 prot_G00284 [chloroplast] + 0.00411388 prot_G00503 [chloroplast] + 0.00354605 prot_G00579 [chloroplast] + 0.00334461 prot_G00816 [chloroplast] + 0.00721216 prot_G01079 [chloroplast] + 0.0106338 prot_G01365 [chloroplast] + 0.0170967 prot_G01673 [chloroplast] + 0.0266649 prot_G01698 [chloroplast] + 0.0033811 prot_G01740 [chloroplast] + 0.0118793 prot_G01761 [chloroplast] + 0.0144323 prot_P56761 [chloroplast] + 0.00342562 prot_P56779 [chloroplast] + 0.00150243 prot_P56781 [chloroplast] + 0.0025454 prot_P56782 [chloroplast] + 0.00239724 prot_P56790 [chloroplast] + 0.00163125 prot_P60129 [chloroplast] + 0.00139477 prot_P61839 [chloroplast] + 0.00161446 prot_P62095 [chloroplast] + 0.00152104 prot_P62100 [chloroplast] + 0.00138054 prot_P62109 [chloroplast] + 0.00172321 prot_P62113 [chloroplast] => O2, oxygen [chloroplast] + 4 H+, proton [thylakoidLumen] + 2 Plastoquinol-9 [chloroplast] | several | 1.10.3.9 | ATTanz_1_CG10540 and ATTanz_1_CG11160 and ATTanz_1_CG11250 and ATTanz_1_CG12230 and ATTanz_1_1G15490 and ATTanz_1_1G42390 and ATTanz_1_1G59910 and ATTanz_1_1G70640 and ATTanz_1_2G14190 and ATTanz_1_2G29960 and ATTanz_1_3G30260 and ATTanz_1_4G28350 and ATTanz_1_5G66040 and AtCg00070 and AtCg00080 and AtCg00220 and AtCg00270 and AtCg00300 and AtCg00550 and AtCg00560 and AtCg00570 and AtCg00580 and AtCg00690 and AtCg00700 | -
photosystem II | 2 H2O, water [chloroplast] + 4 H+, proton [chloroplast] + 4 Photon [chloroplast] + 2 Plastoquinone-9 [chloroplast] + 0.00847227 prot_G00024 [chloroplast] + 0.00585607 prot_G00137 [chloroplast] + 0.00852701 prot_G00232 [chloroplast] + 0.0043989 prot_G00284 [chloroplast] + 0.00411388 prot_G00503 [chloroplast] + 0.00354605 prot_G00579 [chloroplast] + 0.00334461 prot_G00816 [chloroplast] + 0.00721216 prot_G01079 [chloroplast] + 0.0106338 prot_G01365 [chloroplast] + 0.0118793 prot_G01575 [chloroplast] + 0.0266649 prot_G01698 [chloroplast] + 0.0170967 prot_G01717 [chloroplast] + 0.0033811 prot_G01740 [chloroplast] + 0.0144323 prot_P56761 [chloroplast] + 0.00342562 prot_P56779 [chloroplast] + 0.00150243 prot_P56781 [chloroplast] + 0.0025454 prot_P56782 [chloroplast] + 0.00239724 prot_P56790 [chloroplast] + 0.00163125 prot_P60129 [chloroplast] + 0.00139477 prot_P61839 [chloroplast] + 0.00161446 prot_P62095 [chloroplast] + 0.00152104 prot_P62100 [chloroplast] + 0.00138054 prot_P62109 [chloroplast] + 0.00172321 prot_P62113 [chloroplast] => O2, oxygen [chloroplast] + 4 H+, proton [thylakoidLumen] + 2 Plastoquinol-9 [chloroplast] | several | 1.10.3.9 | ATTanz_1_CG10110 and ATTanz_1_CG10540 and ATTanz_1_CG11150 and ATTanz_1_CG11160 and ATTanz_1_1G15490 and ATTanz_1_1G42390 and ATTanz_1_1G59910 and ATTanz_1_1G70640 and ATTanz_1_2G14190 and ATTanz_1_2G29960 and ATTanz_1_3G30260 and ATTanz_1_4G28350 and ATTanz_1_5G66040 and AtCg00070 and AtCg00080 and AtCg00220 and AtCg00270 and AtCg00300 and AtCg00550 and AtCg00560 and AtCg00570 and AtCg00580 and AtCg00690 and AtCg00700 | -
photosystem II | 2 H2O, water [chloroplast] + 4 H+, proton [chloroplast] + 4 Photon [chloroplast] + 2 Plastoquinone-9 [chloroplast] + 0.00847227 prot_G00024 [chloroplast] + 0.00585607 prot_G00137 [chloroplast] + 0.00852701 prot_G00232 [chloroplast] + 0.0043989 prot_G00284 [chloroplast] + 0.00411388 prot_G00503 [chloroplast] + 0.00354605 prot_G00579 [chloroplast] + 0.00334461 prot_G00816 [chloroplast] + 0.00721216 prot_G01079 [chloroplast] + 0.0106338 prot_G01365 [chloroplast] + 0.0033811 prot_G01636 [chloroplast] + 0.0118793 prot_G01726 [chloroplast] + 0.0170967 prot_G01731 [chloroplast] + 0.014829 prot_G01779 [chloroplast] + 0.0144323 prot_P56761 [chloroplast] + 0.00342562 prot_P56779 [chloroplast] + 0.00150243 prot_P56781 [chloroplast] + 0.0025454 prot_P56782 [chloroplast] + 0.00239724 prot_P56790 [chloroplast] + 0.00163125 prot_P60129 [chloroplast] + 0.00139477 prot_P61839 [chloroplast] + 0.00161446 prot_P62095 [chloroplast] + 0.00152104 prot_P62100 [chloroplast] + 0.00138054 prot_P62109 [chloroplast] + 0.00172321 prot_P62113 [chloroplast] => O2, oxygen [chloroplast] + 4 H+, proton [thylakoidLumen] + 2 Plastoquinol-9 [chloroplast] | several | 1.10.3.9 | ATTanz_1_CG10040 and ATTanz_1_CG10430 and ATTanz_1_CG11040 and ATTanz_1_CG11450 and ATTanz_1_1G15490 and ATTanz_1_1G42390 and ATTanz_1_1G59910 and ATTanz_1_1G70640 and ATTanz_1_2G14190 and ATTanz_1_2G29960 and ATTanz_1_3G30260 and ATTanz_1_4G28350 and ATTanz_1_5G66040 and AtCg00070 and AtCg00080 and AtCg00220 and AtCg00270 and AtCg00300 and AtCg00550 and AtCg00560 and AtCg00570 and AtCg00580 and AtCg00690 and AtCg00700 | -
photosystem II | 2 H2O, water [chloroplast] + 4 H+, proton [chloroplast] + 4 Photon [chloroplast] + 2 Plastoquinone-9 [chloroplast] + 0.00847227 prot_G00024 [chloroplast] + 0.00585607 prot_G00137 [chloroplast] + 0.00852701 prot_G00232 [chloroplast] + 0.0043989 prot_G00284 [chloroplast] + 0.00411388 prot_G00503 [chloroplast] + 0.00354605 prot_G00579 [chloroplast] + 0.00334461 prot_G00816 [chloroplast] + 0.00721216 prot_G01079 [chloroplast] + 0.0106338 prot_G01365 [chloroplast] + 0.0170967 prot_G01601 [chloroplast] + 0.0033811 prot_G01722 [chloroplast] + 0.0118793 prot_G01726 [chloroplast] + 0.014829 prot_G01779 [chloroplast] + 0.0144323 prot_P56761 [chloroplast] + 0.00342562 prot_P56779 [chloroplast] + 0.00150243 prot_P56781 [chloroplast] + 0.0025454 prot_P56782 [chloroplast] + 0.00239724 prot_P56790 [chloroplast] + 0.00163125 prot_P60129 [chloroplast] + 0.00139477 prot_P61839 [chloroplast] + 0.00161446 prot_P62095 [chloroplast] + 0.00152104 prot_P62100 [chloroplast] + 0.00138054 prot_P62109 [chloroplast] + 0.00172321 prot_P62113 [chloroplast] => O2, oxygen [chloroplast] + 4 H+, proton [thylakoidLumen] + 2 Plastoquinol-9 [chloroplast] | several | 1.10.3.9 | ATTanz_1_CG10040 and ATTanz_1_CG10430 and ATTanz_1_CG11030 and ATTanz_1_CG11460 and ATTanz_1_1G15490 and ATTanz_1_1G42390 and ATTanz_1_1G59910 and ATTanz_1_1G70640 and ATTanz_1_2G14190 and ATTanz_1_2G29960 and ATTanz_1_3G30260 and ATTanz_1_4G28350 and ATTanz_1_5G66040 and AtCg00070 and AtCg00080 and AtCg00220 and AtCg00270 and AtCg00300 and AtCg00550 and AtCg00560 and AtCg00570 and AtCg00580 and AtCg00690 and AtCg00700 | -
photosystem II | 2 H2O, water [chloroplast] + 4 H+, proton [chloroplast] + 4 Photon [chloroplast] + 2 Plastoquinone-9 [chloroplast] + 0.00847227 prot_G00024 [chloroplast] + 0.00585607 prot_G00137 [chloroplast] + 0.00852701 prot_G00232 [chloroplast] + 0.0043989 prot_G00284 [chloroplast] + 0.00411388 prot_G00503 [chloroplast] + 0.00354605 prot_G00579 [chloroplast] + 0.00334461 prot_G00816 [chloroplast] + 0.00721216 prot_G01079 [chloroplast] + 0.0106338 prot_G01365 [chloroplast] + 0.0033811 prot_G01568 [chloroplast] + 0.0106965 prot_G01588 [chloroplast] + 0.0266649 prot_G01619 [chloroplast] + 0.0170967 prot_G01717 [chloroplast] + 0.0144323 prot_P56761 [chloroplast] + 0.00342562 prot_P56779 [chloroplast] + 0.00150243 prot_P56781 [chloroplast] + 0.0025454 prot_P56782 [chloroplast] + 0.00239724 prot_P56790 [chloroplast] + 0.00163125 prot_P60129 [chloroplast] + 0.00139477 prot_P61839 [chloroplast] + 0.00161446 prot_P62095 [chloroplast] + 0.00152104 prot_P62100 [chloroplast] + 0.00138054 prot_P62109 [chloroplast] + 0.00172321 prot_P62113 [chloroplast] => O2, oxygen [chloroplast] + 4 H+, proton [thylakoidLumen] + 2 Plastoquinol-9 [chloroplast] | several | 1.10.3.9 | ATTanz_1_CG10360 and ATTanz_1_CG10500 and ATTanz_1_CG10940 and ATTanz_1_CG11150 and ATTanz_1_1G15490 and ATTanz_1_1G42390 and ATTanz_1_1G59910 and ATTanz_1_1G70640 and ATTanz_1_2G14190 and ATTanz_1_2G29960 and ATTanz_1_3G30260 and ATTanz_1_4G28350 and ATTanz_1_5G66040 and AtCg00070 and AtCg00080 and AtCg00220 and AtCg00270 and AtCg00300 and AtCg00550 and AtCg00560 and AtCg00570 and AtCg00580 and AtCg00690 and AtCg00700 | -
photosystem II | 2 H2O, water [chloroplast] + 4 H+, proton [chloroplast] + 4 Photon [chloroplast] + 2 Plastoquinone-9 [chloroplast] + 0.00847227 prot_G00024 [chloroplast] + 0.00585607 prot_G00137 [chloroplast] + 0.00852701 prot_G00232 [chloroplast] + 0.0043989 prot_G00284 [chloroplast] + 0.00411388 prot_G00503 [chloroplast] + 0.00354605 prot_G00579 [chloroplast] + 0.00334461 prot_G00816 [chloroplast] + 0.00721216 prot_G01079 [chloroplast] + 0.0106338 prot_G01365 [chloroplast] + 0.0106965 prot_G01588 [chloroplast] + 0.0266649 prot_G01619 [chloroplast] + 0.0170967 prot_G01639 [chloroplast] + 0.0033811 prot_G01740 [chloroplast] + 0.0144323 prot_P56761 [chloroplast] + 0.00342562 prot_P56779 [chloroplast] + 0.00150243 prot_P56781 [chloroplast] + 0.0025454 prot_P56782 [chloroplast] + 0.00239724 prot_P56790 [chloroplast] + 0.00163125 prot_P60129 [chloroplast] + 0.00139477 prot_P61839 [chloroplast] + 0.00161446 prot_P62095 [chloroplast] + 0.00152104 prot_P62100 [chloroplast] + 0.00138054 prot_P62109 [chloroplast] + 0.00172321 prot_P62113 [chloroplast] => O2, oxygen [chloroplast] + 4 H+, proton [thylakoidLumen] + 2 Plastoquinol-9 [chloroplast] | several | 1.10.3.9 | ATTanz_1_CG10360 and ATTanz_1_CG10500 and ATTanz_1_CG10930 and ATTanz_1_CG11160 and ATTanz_1_1G15490 and ATTanz_1_1G42390 and ATTanz_1_1G59910 and ATTanz_1_1G70640 and ATTanz_1_2G14190 and ATTanz_1_2G29960 and ATTanz_1_3G30260 and ATTanz_1_4G28350 and ATTanz_1_5G66040 and AtCg00070 and AtCg00080 and AtCg00220 and AtCg00270 and AtCg00300 and AtCg00550 and AtCg00560 and AtCg00570 and AtCg00580 and AtCg00690 and AtCg00700 | -
photosystem II | 2 H2O, water [chloroplast] + 4 H+, proton [chloroplast] + 4 Photon [chloroplast] + 2 Plastoquinone-9 [chloroplast] + 0.00847227 prot_G00024 [chloroplast] + 0.00585607 prot_G00137 [chloroplast] + 0.00852701 prot_G00232 [chloroplast] + 0.0043989 prot_G00284 [chloroplast] + 0.00411388 prot_G00503 [chloroplast] + 0.00354605 prot_G00579 [chloroplast] + 0.00334461 prot_G00816 [chloroplast] + 0.00721216 prot_G01079 [chloroplast] + 0.0106338 prot_G01365 [chloroplast] + 0.0162694 prot_G01576 [chloroplast] + 0.0106965 prot_G01588 [chloroplast] + 0.0266649 prot_G01619 [chloroplast] + 0.0033811 prot_G01765 [chloroplast] + 0.0144323 prot_P56761 [chloroplast] + 0.00342562 prot_P56779 [chloroplast] + 0.00150243 prot_P56781 [chloroplast] + 0.0025454 prot_P56782 [chloroplast] + 0.00239724 prot_P56790 [chloroplast] + 0.00163125 prot_P60129 [chloroplast] + 0.00139477 prot_P61839 [chloroplast] + 0.00161446 prot_P62095 [chloroplast] + 0.00152104 prot_P62100 [chloroplast] + 0.00138054 prot_P62109 [chloroplast] + 0.00172321 prot_P62113 [chloroplast] => O2, oxygen [chloroplast] + 4 H+, proton [thylakoidLumen] + 2 Plastoquinol-9 [chloroplast] | several | 1.10.3.9 | ATTanz_1_CG10360 and ATTanz_1_CG10500 and ATTanz_1_CG10730 and ATTanz_1_CG11360 and ATTanz_1_1G15490 and ATTanz_1_1G42390 and ATTanz_1_1G59910 and ATTanz_1_1G70640 and ATTanz_1_2G14190 and ATTanz_1_2G29960 and ATTanz_1_3G30260 and ATTanz_1_4G28350 and ATTanz_1_5G66040 and AtCg00070 and AtCg00080 and AtCg00220 and AtCg00270 and AtCg00300 and AtCg00550 and AtCg00560 and AtCg00570 and AtCg00580 and AtCg00690 and AtCg00700 | -
photosystem II | 2 H2O, water [chloroplast] + 4 H+, proton [chloroplast] + 4 Photon [chloroplast] + 2 Plastoquinone-9 [chloroplast] + 0.00847227 prot_G00024 [chloroplast] + 0.00585607 prot_G00137 [chloroplast] + 0.00852701 prot_G00232 [chloroplast] + 0.0043989 prot_G00284 [chloroplast] + 0.00411388 prot_G00503 [chloroplast] + 0.00354605 prot_G00579 [chloroplast] + 0.00334461 prot_G00816 [chloroplast] + 0.00721216 prot_G01079 [chloroplast] + 0.0106338 prot_G01365 [chloroplast] + 0.0118793 prot_G01575 [chloroplast] + 0.0162694 prot_G01576 [chloroplast] + 0.0033811 prot_G01684 [chloroplast] + 0.0266649 prot_G01698 [chloroplast] + 0.0144323 prot_P56761 [chloroplast] + 0.00342562 prot_P56779 [chloroplast] + 0.00150243 prot_P56781 [chloroplast] + 0.0025454 prot_P56782 [chloroplast] + 0.00239724 prot_P56790 [chloroplast] + 0.00163125 prot_P60129 [chloroplast] + 0.00139477 prot_P61839 [chloroplast] + 0.00161446 prot_P62095 [chloroplast] + 0.00152104 prot_P62100 [chloroplast] + 0.00138054 prot_P62109 [chloroplast] + 0.00172321 prot_P62113 [chloroplast] => O2, oxygen [chloroplast] + 4 H+, proton [thylakoidLumen] + 2 Plastoquinol-9 [chloroplast] | several | 1.10.3.9 | ATTanz_1_CG10110 and ATTanz_1_CG10540 and ATTanz_1_CG10730 and ATTanz_1_CG11570 and ATTanz_1_1G15490 and ATTanz_1_1G42390 and ATTanz_1_1G59910 and ATTanz_1_1G70640 and ATTanz_1_2G14190 and ATTanz_1_2G29960 and ATTanz_1_3G30260 and ATTanz_1_4G28350 and ATTanz_1_5G66040 and AtCg00070 and AtCg00080 and AtCg00220 and AtCg00270 and AtCg00300 and AtCg00550 and AtCg00560 and AtCg00570 and AtCg00580 and AtCg00690 and AtCg00700 | -
photosystem II | 2 H2O, water [chloroplast] + 4 H+, proton [chloroplast] + 4 Photon [chloroplast] + 2 Plastoquinone-9 [chloroplast] + 0.00847227 prot_G00024 [chloroplast] + 0.00585607 prot_G00137 [chloroplast] + 0.00852701 prot_G00232 [chloroplast] + 0.0043989 prot_G00284 [chloroplast] + 0.00411388 prot_G00503 [chloroplast] + 0.00354605 prot_G00579 [chloroplast] + 0.00334461 prot_G00816 [chloroplast] + 0.00721216 prot_G01079 [chloroplast] + 0.0106338 prot_G01365 [chloroplast] + 0.0118793 prot_G01575 [chloroplast] + 0.0170967 prot_G01673 [chloroplast] + 0.0033811 prot_G01740 [chloroplast] + 0.014829 prot_G01779 [chloroplast] + 0.0144323 prot_P56761 [chloroplast] + 0.00342562 prot_P56779 [chloroplast] + 0.00150243 prot_P56781 [chloroplast] + 0.0025454 prot_P56782 [chloroplast] + 0.00239724 prot_P56790 [chloroplast] + 0.00163125 prot_P60129 [chloroplast] + 0.00139477 prot_P61839 [chloroplast] + 0.00161446 prot_P62095 [chloroplast] + 0.00152104 prot_P62100 [chloroplast] + 0.00138054 prot_P62109 [chloroplast] + 0.00172321 prot_P62113 [chloroplast] => O2, oxygen [chloroplast] + 4 H+, proton [thylakoidLumen] + 2 Plastoquinol-9 [chloroplast] | several | 1.10.3.9 | ATTanz_1_CG10110 and ATTanz_1_CG10430 and ATTanz_1_CG11160 and ATTanz_1_CG11250 and ATTanz_1_1G15490 and ATTanz_1_1G42390 and ATTanz_1_1G59910 and ATTanz_1_1G70640 and ATTanz_1_2G14190 and ATTanz_1_2G29960 and ATTanz_1_3G30260 and ATTanz_1_4G28350 and ATTanz_1_5G66040 and AtCg00070 and AtCg00080 and AtCg00220 and AtCg00270 and AtCg00300 and AtCg00550 and AtCg00560 and AtCg00570 and AtCg00580 and AtCg00690 and AtCg00700 | -
photosystem II | 2 H2O, water [chloroplast] + 4 H+, proton [chloroplast] + 4 Photon [chloroplast] + 2 Plastoquinone-9 [chloroplast] + 0.00847227 prot_G00024 [chloroplast] + 0.00585607 prot_G00137 [chloroplast] + 0.00852701 prot_G00232 [chloroplast] + 0.0043989 prot_G00284 [chloroplast] + 0.00411388 prot_G00503 [chloroplast] + 0.00354605 prot_G00579 [chloroplast] + 0.00334461 prot_G00816 [chloroplast] + 0.00721216 prot_G01079 [chloroplast] + 0.0106338 prot_G01365 [chloroplast] + 0.0118793 prot_G01575 [chloroplast] + 0.0033811 prot_G01664 [chloroplast] + 0.0170967 prot_G01717 [chloroplast] + 0.014829 prot_G01779 [chloroplast] + 0.0144323 prot_P56761 [chloroplast] + 0.00342562 prot_P56779 [chloroplast] + 0.00150243 prot_P56781 [chloroplast] + 0.0025454 prot_P56782 [chloroplast] + 0.00239724 prot_P56790 [chloroplast] + 0.00163125 prot_P60129 [chloroplast] + 0.00139477 prot_P61839 [chloroplast] + 0.00161446 prot_P62095 [chloroplast] + 0.00152104 prot_P62100 [chloroplast] + 0.00138054 prot_P62109 [chloroplast] + 0.00172321 prot_P62113 [chloroplast] => O2, oxygen [chloroplast] + 4 H+, proton [thylakoidLumen] + 2 Plastoquinol-9 [chloroplast] | several | 1.10.3.9 | ATTanz_1_CG10110 and ATTanz_1_CG10430 and ATTanz_1_CG11150 and ATTanz_1_CG11260 and ATTanz_1_1G15490 and ATTanz_1_1G42390 and ATTanz_1_1G59910 and ATTanz_1_1G70640 and ATTanz_1_2G14190 and ATTanz_1_2G29960 and ATTanz_1_3G30260 and ATTanz_1_4G28350 and ATTanz_1_5G66040 and AtCg00070 and AtCg00080 and AtCg00220 and AtCg00270 and AtCg00300 and AtCg00550 and AtCg00560 and AtCg00570 and AtCg00580 and AtCg00690 and AtCg00700 | -
photosystem II | 2 H2O, water [chloroplast] + 4 H+, proton [chloroplast] + 4 Photon [chloroplast] + 2 Plastoquinone-9 [chloroplast] + 0.00847227 prot_G00024 [chloroplast] + 0.00585607 prot_G00137 [chloroplast] + 0.00852701 prot_G00232 [chloroplast] + 0.0043989 prot_G00284 [chloroplast] + 0.00411388 prot_G00503 [chloroplast] + 0.00354605 prot_G00579 [chloroplast] + 0.00334461 prot_G00816 [chloroplast] + 0.00721216 prot_G01079 [chloroplast] + 0.0106338 prot_G01365 [chloroplast] + 0.0266649 prot_G01619 [chloroplast] + 0.0170967 prot_G01673 [chloroplast] + 0.0118793 prot_G01726 [chloroplast] + 0.0033811 prot_G01740 [chloroplast] + 0.0144323 prot_P56761 [chloroplast] + 0.00342562 prot_P56779 [chloroplast] + 0.00150243 prot_P56781 [chloroplast] + 0.0025454 prot_P56782 [chloroplast] + 0.00239724 prot_P56790 [chloroplast] + 0.00163125 prot_P60129 [chloroplast] + 0.00139477 prot_P61839 [chloroplast] + 0.00161446 prot_P62095 [chloroplast] + 0.00152104 prot_P62100 [chloroplast] + 0.00138054 prot_P62109 [chloroplast] + 0.00172321 prot_P62113 [chloroplast] => O2, oxygen [chloroplast] + 4 H+, proton [thylakoidLumen] + 2 Plastoquinol-9 [chloroplast] | several | 1.10.3.9 | ATTanz_1_CG10040 and ATTanz_1_CG10500 and ATTanz_1_CG11160 and ATTanz_1_CG11250 and ATTanz_1_1G15490 and ATTanz_1_1G42390 and ATTanz_1_1G59910 and ATTanz_1_1G70640 and ATTanz_1_2G14190 and ATTanz_1_2G29960 and ATTanz_1_3G30260 and ATTanz_1_4G28350 and ATTanz_1_5G66040 and AtCg00070 and AtCg00080 and AtCg00220 and AtCg00270 and AtCg00300 and AtCg00550 and AtCg00560 and AtCg00570 and AtCg00580 and AtCg00690 and AtCg00700 | -
photosystem II | 2 H2O, water [chloroplast] + 4 H+, proton [chloroplast] + 4 Photon [chloroplast] + 2 Plastoquinone-9 [chloroplast] + 0.00847227 prot_G00024 [chloroplast] + 0.00585607 prot_G00137 [chloroplast] + 0.00852701 prot_G00232 [chloroplast] + 0.0043989 prot_G00284 [chloroplast] + 0.00411388 prot_G00503 [chloroplast] + 0.00354605 prot_G00579 [chloroplast] + 0.00334461 prot_G00816 [chloroplast] + 0.00721216 prot_G01079 [chloroplast] + 0.0106338 prot_G01365 [chloroplast] + 0.0033811 prot_G01664 [chloroplast] + 0.0266649 prot_G01698 [chloroplast] + 0.0170967 prot_G01717 [chloroplast] + 0.0118793 prot_G01761 [chloroplast] + 0.0144323 prot_P56761 [chloroplast] + 0.00342562 prot_P56779 [chloroplast] + 0.00150243 prot_P56781 [chloroplast] + 0.0025454 prot_P56782 [chloroplast] + 0.00239724 prot_P56790 [chloroplast] + 0.00163125 prot_P60129 [chloroplast] + 0.00139477 prot_P61839 [chloroplast] + 0.00161446 prot_P62095 [chloroplast] + 0.00152104 prot_P62100 [chloroplast] + 0.00138054 prot_P62109 [chloroplast] + 0.00172321 prot_P62113 [chloroplast] => O2, oxygen [chloroplast] + 4 H+, proton [thylakoidLumen] + 2 Plastoquinol-9 [chloroplast] | several | 1.10.3.9 | ATTanz_1_CG10540 and ATTanz_1_CG11150 and ATTanz_1_CG11260 and ATTanz_1_CG12230 and ATTanz_1_1G15490 and ATTanz_1_1G42390 and ATTanz_1_1G59910 and ATTanz_1_1G70640 and ATTanz_1_2G14190 and ATTanz_1_2G29960 and ATTanz_1_3G30260 and ATTanz_1_4G28350 and ATTanz_1_5G66040 and AtCg00070 and AtCg00080 and AtCg00220 and AtCg00270 and AtCg00300 and AtCg00550 and AtCg00560 and AtCg00570 and AtCg00580 and AtCg00690 and AtCg00700 | -
photosystem II | 2 H2O, water [chloroplast] + 4 H+, proton [chloroplast] + 4 Photon [chloroplast] + 2 Plastoquinone-9 [chloroplast] + 0.00847227 prot_G00024 [chloroplast] + 0.00585607 prot_G00137 [chloroplast] + 0.00852701 prot_G00232 [chloroplast] + 0.0043989 prot_G00284 [chloroplast] + 0.00411388 prot_G00503 [chloroplast] + 0.00354605 prot_G00579 [chloroplast] + 0.00334461 prot_G00816 [chloroplast] + 0.00721216 prot_G01079 [chloroplast] + 0.0106338 prot_G01365 [chloroplast] + 0.0266649 prot_G01619 [chloroplast] + 0.0033811 prot_G01664 [chloroplast] + 0.0170967 prot_G01717 [chloroplast] + 0.0118793 prot_G01726 [chloroplast] + 0.0144323 prot_P56761 [chloroplast] + 0.00342562 prot_P56779 [chloroplast] + 0.00150243 prot_P56781 [chloroplast] + 0.0025454 prot_P56782 [chloroplast] + 0.00239724 prot_P56790 [chloroplast] + 0.00163125 prot_P60129 [chloroplast] + 0.00139477 prot_P61839 [chloroplast] + 0.00161446 prot_P62095 [chloroplast] + 0.00152104 prot_P62100 [chloroplast] + 0.00138054 prot_P62109 [chloroplast] + 0.00172321 prot_P62113 [chloroplast] => O2, oxygen [chloroplast] + 4 H+, proton [thylakoidLumen] + 2 Plastoquinol-9 [chloroplast] | several | 1.10.3.9 | ATTanz_1_CG10040 and ATTanz_1_CG10500 and ATTanz_1_CG11150 and ATTanz_1_CG11260 and ATTanz_1_1G15490 and ATTanz_1_1G42390 and ATTanz_1_1G59910 and ATTanz_1_1G70640 and ATTanz_1_2G14190 and ATTanz_1_2G29960 and ATTanz_1_3G30260 and ATTanz_1_4G28350 and ATTanz_1_5G66040 and AtCg00070 and AtCg00080 and AtCg00220 and AtCg00270 and AtCg00300 and AtCg00550 and AtCg00560 and AtCg00570 and AtCg00580 and AtCg00690 and AtCg00700 | -
photosystem II | 2 H2O, water [chloroplast] + 4 H+, proton [chloroplast] + 4 Photon [chloroplast] + 2 Plastoquinone-9 [chloroplast] + 0.00847227 prot_G00024 [chloroplast] + 0.00585607 prot_G00137 [chloroplast] + 0.00852701 prot_G00232 [chloroplast] + 0.0043989 prot_G00284 [chloroplast] + 0.00411388 prot_G00503 [chloroplast] + 0.00354605 prot_G00579 [chloroplast] + 0.00334461 prot_G00816 [chloroplast] + 0.00721216 prot_G01079 [chloroplast] + 0.0106338 prot_G01365 [chloroplast] + 0.0162694 prot_G01576 [chloroplast] + 0.0106965 prot_G01588 [chloroplast] + 0.0033811 prot_G01664 [chloroplast] + 0.0266649 prot_G01696 [chloroplast] + 0.0144323 prot_P56761 [chloroplast] + 0.00342562 prot_P56779 [chloroplast] + 0.00150243 prot_P56781 [chloroplast] + 0.0025454 prot_P56782 [chloroplast] + 0.00239724 prot_P56790 [chloroplast] + 0.00163125 prot_P60129 [chloroplast] + 0.00139477 prot_P61839 [chloroplast] + 0.00161446 prot_P62095 [chloroplast] + 0.00152104 prot_P62100 [chloroplast] + 0.00138054 prot_P62109 [chloroplast] + 0.00172321 prot_P62113 [chloroplast] => O2, oxygen [chloroplast] + 4 H+, proton [thylakoidLumen] + 2 Plastoquinol-9 [chloroplast] | several | 1.10.3.9 | ATTanz_1_CG10360 and ATTanz_1_CG10590 and ATTanz_1_CG10730 and ATTanz_1_CG11260 and ATTanz_1_1G15490 and ATTanz_1_1G42390 and ATTanz_1_1G59910 and ATTanz_1_1G70640 and ATTanz_1_2G14190 and ATTanz_1_2G29960 and ATTanz_1_3G30260 and ATTanz_1_4G28350 and ATTanz_1_5G66040 and AtCg00070 and AtCg00080 and AtCg00220 and AtCg00270 and AtCg00300 and AtCg00550 and AtCg00560 and AtCg00570 and AtCg00580 and AtCg00690 and AtCg00700 | -
photosystem II | 2 H2O, water [chloroplast] + 4 H+, proton [chloroplast] + 4 Photon [chloroplast] + 2 Plastoquinone-9 [chloroplast] + 0.00847227 prot_G00024 [chloroplast] + 0.00585607 prot_G00137 [chloroplast] + 0.00852701 prot_G00232 [chloroplast] + 0.0043989 prot_G00284 [chloroplast] + 0.00411388 prot_G00503 [chloroplast] + 0.00354605 prot_G00579 [chloroplast] + 0.00334461 prot_G00816 [chloroplast] + 0.00721216 prot_G01079 [chloroplast] + 0.0106338 prot_G01365 [chloroplast] + 0.0118793 prot_G01575 [chloroplast] + 0.0033811 prot_G01636 [chloroplast] + 0.0170967 prot_G01673 [chloroplast] + 0.0266649 prot_G01698 [chloroplast] + 0.0144323 prot_P56761 [chloroplast] + 0.00342562 prot_P56779 [chloroplast] + 0.00150243 prot_P56781 [chloroplast] + 0.0025454 prot_P56782 [chloroplast] + 0.00239724 prot_P56790 [chloroplast] + 0.00163125 prot_P60129 [chloroplast] + 0.00139477 prot_P61839 [chloroplast] + 0.00161446 prot_P62095 [chloroplast] + 0.00152104 prot_P62100 [chloroplast] + 0.00138054 prot_P62109 [chloroplast] + 0.00172321 prot_P62113 [chloroplast] => O2, oxygen [chloroplast] + 4 H+, proton [thylakoidLumen] + 2 Plastoquinol-9 [chloroplast] | several | 1.10.3.9 | ATTanz_1_CG10110 and ATTanz_1_CG10540 and ATTanz_1_CG11040 and ATTanz_1_CG11250 and ATTanz_1_1G15490 and ATTanz_1_1G42390 and ATTanz_1_1G59910 and ATTanz_1_1G70640 and ATTanz_1_2G14190 and ATTanz_1_2G29960 and ATTanz_1_3G30260 and ATTanz_1_4G28350 and ATTanz_1_5G66040 and AtCg00070 and AtCg00080 and AtCg00220 and AtCg00270 and AtCg00300 and AtCg00550 and AtCg00560 and AtCg00570 and AtCg00580 and AtCg00690 and AtCg00700 | -
photosystem II | 2 H2O, water [chloroplast] + 4 H+, proton [chloroplast] + 4 Photon [chloroplast] + 2 Plastoquinone-9 [chloroplast] + 0.00847227 prot_G00024 [chloroplast] + 0.00585607 prot_G00137 [chloroplast] + 0.00852701 prot_G00232 [chloroplast] + 0.0043989 prot_G00284 [chloroplast] + 0.00411388 prot_G00503 [chloroplast] + 0.00354605 prot_G00579 [chloroplast] + 0.00334461 prot_G00816 [chloroplast] + 0.00721216 prot_G01079 [chloroplast] + 0.0106338 prot_G01365 [chloroplast] + 0.0118793 prot_G01575 [chloroplast] + 0.0170967 prot_G01601 [chloroplast] + 0.0033811 prot_G01664 [chloroplast] + 0.0266649 prot_G01698 [chloroplast] + 0.0144323 prot_P56761 [chloroplast] + 0.00342562 prot_P56779 [chloroplast] + 0.00150243 prot_P56781 [chloroplast] + 0.0025454 prot_P56782 [chloroplast] + 0.00239724 prot_P56790 [chloroplast] + 0.00163125 prot_P60129 [chloroplast] + 0.00139477 prot_P61839 [chloroplast] + 0.00161446 prot_P62095 [chloroplast] + 0.00152104 prot_P62100 [chloroplast] + 0.00138054 prot_P62109 [chloroplast] + 0.00172321 prot_P62113 [chloroplast] => O2, oxygen [chloroplast] + 4 H+, proton [thylakoidLumen] + 2 Plastoquinol-9 [chloroplast] | several | 1.10.3.9 | ATTanz_1_CG10110 and ATTanz_1_CG10540 and ATTanz_1_CG11030 and ATTanz_1_CG11260 and ATTanz_1_1G15490 and ATTanz_1_1G42390 and ATTanz_1_1G59910 and ATTanz_1_1G70640 and ATTanz_1_2G14190 and ATTanz_1_2G29960 and ATTanz_1_3G30260 and ATTanz_1_4G28350 and ATTanz_1_5G66040 and AtCg00070 and AtCg00080 and AtCg00220 and AtCg00270 and AtCg00300 and AtCg00550 and AtCg00560 and AtCg00570 and AtCg00580 and AtCg00690 and AtCg00700 | -

Subsystem: Lightreactions